SRR9220096.asm1 (Gibbons-Lab/2021_microbiome_course_data): Purine metabolism
Organism: an organism or community that the file does not name
10 reactions and 8 genes.
The model file names no subsystems; reactions are grouped by the subsystem or pathway that their identifiers have in BiGG, VMH, KEGG or MetaCyc, so a group may be only a fragment of its pathway.

reaction | equation | compartment | EC | gene rule | PMID
DGTP:pyruvate 2-O-phosphotransferase, cytosol | DGDP + H+ + Phosphoenolpyruvate => DGTP + Pyruvate | cytosol | 2.7.1.40 | k141_60_48 | -
AP3S | ADP + ATP + 4 H+ => P1,P3-Bis(5-adenosyl) triphosphate + Diphosphate | cytosol | - | k141_44_53 | -
TPHAP | H2O + P1,P3-Bis(5-adenosyl) triphosphate => ADP + AMP + 5 H+ | cytosol | - | - | -
Deoxyguanosine kinase | ATP + Deoxyguanosine => ADP + DGMP + H+ | cytosol | 2.7.1.113, 2.7.1.145, 2.7.1.74 | k141_2_9 | -
GDPDPKE | ATP + GTP + 6 H+ => AMP + PppGpp | cytosol | - | k141_0_7 | -
GDTPR | H2O + PppGpp => 8 H+ + Phosphate + Guanosine 3',5'-bis(diphosphate) | cytosol | - | k141_35_37 | -
PPGPPDPE | H2O + PppGpp => GTP + 7 H+ + Diphosphate | cytosol | - | k141_0_7 | -
Ribosylpyrimidine nucleosidase | Guanosine + H2O => Guanine + D-Ribose | cytosol | 3.2.2.1, 3.2.2.8 | k141_72_102 | -
Nucleoside diphosphate kinase  ATPIDP | ATP + IDP <=> ADP + ITP | cytosol | 2.7.4.6 | k141_21_24 or k141_26_23 | -
DATP:pyruvate O2-phosphotransferase Purine metabolism EC:2.7.1.40 | DADP + H+ + Phosphoenolpyruvate => DATP + Pyruvate | cytosol | 2.7.1.40 | k141_60_48 | -

Genes: k141_60_48, k141_44_53, k141_2_9, k141_0_7, k141_35_37, k141_72_102, k141_21_24, k141_26_23